A KEGG organism pathway
Organism: Coxiella burnetii CbuG_Q212 (Prokaryotes > Bacteria > other Gammaproteobacteria > Coxiella)
The steps and any description are KEGG's general ones. This genome's genes are matched to them by orthology.

[Reaction sequence 1]
Step 1: UDP-glucose => UDP-glucuronate. UDP-glucose + H2O + 2 NAD+ <=> UDP-glucuronate + 2 NADH + 2 H+ (R00286, EC 1.1.1.22). Catalysed by UDPglucose 6-dehydrogenase: ugd (CbuG_1155), CbuG_1323.
Step 2: UDP-glucuronate <=> UDP-D-galacturonate (R01385, EC 5.1.3.6). Catalysed by UDP-glucuronate 4-epimerase: CbuG_1157.

[Further reactions]
D-Glucuronate <=> L-Gulonate. L-Gulonate + NADP+ <=> D-Glucuronate + NADPH + H+ (R01481, EC 1.1.1.2). Catalysed by alcohol dehydrogenase (NADP+): CbuG_1847.

This pathway is Ascorbate and aldarate metabolism - Coxiella burnetii CbuG_Q212.
KEGG pathway cbg00053
Class: Metabolism > Carbohydrate metabolism

[Modules complete in this genome]
UDP-GlcA/GalA biosynthesis, UDP-Glc => UDP-GlcA => UDP-GalA (M00999)
